Organism: Rattus norvegicus
Category: Metabolic
Propagated by homology from PW026092

Description:
A triglyceride (TG, triacylglycerol, TAG, or triacylglyceride) is an ester derived from glycerol and three fatty acids. Triglycerides are the main constituents of body fat in humans and other animals, as well as vegetable fat. They are also present in the blood to enable the bidirectional transference of adipose fat and blood glucose from the liver, and are a major component of human skin oils. (Wikipedia) De novo biosynthesis of triglycerides is also known as the phosphatidic acid pathway, and it is mainly associated with the liver and adipose tissue. All membrane-localized enzymes are coloured dark green in the image. First, dihydroxyacetone phosphate (or glycerone phosphate) from glycolysis is used by the cytosolic enzyme glycerol-3-phosphate dehydrogenase [NAD(+)] to synthesize sn-glycerol 3-phosphate. Second, the mitochondrial outer membrane enzyme glycerol-3-phosphate acyltransferase esterifies an acyl-group to the sn-1 position of sn-glycerol 3-phosphate to form 1-acyl-sn-glycerol 3-phosphate (lysophosphatidic acid or LPA). The next three steps are localized to the endoplasmic reticulum membrane. The enzyme 1-acyl-sn-glycerol-3-phosphate acyltransferase converts LPA into phosphatidic acid (1,2-diacyl-sn-glycerol 3-phosphate) by esterifying an acyl-group to the sn-2 position of the glycerol backbone. Next, magnesium-dependent phosphatidate phosphatase catalyzes the conversion of phosphatidic acid into diacylglycerol. Last, the enzyme diacylglycerol O-acyltransferase synthesizes triacylglycerol from diacylglycerol and a fatty acyl-CoA.

Reactions among these elements:
1. Dihydroxyacetone phosphate + NADH => Glycerol 3-phosphate + NAD; catalyst: Glycerol-3-phosphate dehydrogenase [NAD(+)], cytoplasmic
2. Docosadienoyl-CoA + Glycerol 3-phosphate => Coenzyme A + LysoPA(22:2(13Z,16Z)/0:0); catalyst: Glycerol-3-phosphate acyltransferase (Gpat2)
3. LysoPA(22:2(13Z,16Z)/0:0) + Docosahexaenoyl-CoA => Coenzyme A + PA(22:2(13Z,16Z)/22:6(4Z,7Z,10Z,13Z,16Z,19Z)); catalyst: 1-Acyl-sn-glycerol-3-phosphate acyltransferase
4. PA(22:2(13Z,16Z)/22:6(4Z,7Z,10Z,13Z,16Z,19Z)) + Water => DG(22:2(13Z,16Z)/22:6(4Z,7Z,10Z,13Z,16Z,19Z)/0:0) + Phosphate; catalyst: Phosphatidate phosphatase
5. DG(22:2(13Z,16Z)/22:6(4Z,7Z,10Z,13Z,16Z,19Z)/0:0) + Clupanodonoyl-CoA => TG(22:2(13Z,16Z)/22:6(4Z,7Z,10Z,13Z,16Z,19Z)/22:5(7Z,10Z,13Z,16Z,19Z)) + Coenzyme A; catalyst: Diacylglycerol O-acyltransferase

Proteins:
Glycerol-3-phosphate dehydrogenase [NAD(+)], cytoplasmic (Gpd1, Q5I0F4)

Metabolites:
Clupanodonoyl-CoA; Coenzyme A; DG(22:2(13Z,16Z)/22:6(4Z,7Z,10Z,13Z,16Z,19Z)/0:0); Dihydroxyacetone phosphate; Docosadienoyl-CoA; Docosahexaenoyl-CoA; Glycerol 3-phosphate; Hydrogen Ion; LysoPA(22:2(13Z,16Z)/0:0); NAD; NADH; PA(22:2(13Z,16Z)/22:6(4Z,7Z,10Z,13Z,16Z,19Z)); Phosphate; TG(22:2(13Z,16Z)/22:6(4Z,7Z,10Z,13Z,16Z,19Z)/22:5(7Z,10Z,13Z,16Z,19Z)); Water

Pathway: De Novo Triacylglycerol Biosynthesis TG(22:2(13Z,16Z)/22:6(4Z,7Z,10Z,13Z,16Z,19Z)/22:5(7Z,10Z,13Z,16Z,19Z)) (PW175419)